Cardiolipin Biosynthesis CL(16:0/16:0/22:6(4Z,7Z,10Z,13Z,16Z,19Z)/18:1(11Z)) (SMP0068497, PW069510)

Organism: Mus musculus
Category: Metabolic

Summary:
Cardiolipin (CL) is an important component of the inner mitochondrial membrane where it constitutes about 20% of the total lipid composition. It is essential for the optimal function of numerous enzymes that are involved in mitochondrial energy metabolism (Wikipedia). Cardiolipin biosynthesis occurs mainly in the mitochondria, but there also exists an alternative synthesis route for CDP-diacylglycerol that takes place in the endoplasmic reticulum. This second route may supplement this pathway. All membrane-localized enzymes are coloured dark green in the image. First, dihydroxyacetone phosphate (or glycerone phosphate) from glycolysis is used by the cytosolic enzyme glycerol-3-phosphate dehydrogenase [NAD(+)] to synthesize sn-glycerol 3-phosphate. Second, the mitochondrial outer membrane enzyme glycerol-3-phosphate acyltransferase esterifies an acyl-group to the sn-1 position of sn-glycerol 3-phosphate to form 1-acyl-sn-glycerol 3-phosphate (lysophosphatidic acid or LPA). Third, the enzyme 1-acyl-sn-glycerol-3-phosphate acyltransferase converts LPA into phosphatidic acid (PA or 1,2-diacyl-sn-glycerol 3-phosphate) by esterifying an acyl-group to the sn-2 position of the glycerol backbone. PA is then transferred to the inner mitochondrial membrane to continue cardiolipin synthesis. Fourth, magnesium-dependent phosphatidate cytidylyltransferase catalyzes the conversion of PA into CDP-diacylglycerol. Fifth, CDP-diacylglycerol--glycerol-3-phosphate 3-phosphatidyltransferase synthesizes phosphatidylglycerophosphate (PGP). Sixth, phosphatidylglycerophosphatase and protein-tyrosine phosphatase dephosphorylates PGP to form phosphatidylglycerol (PG). Last, cardiolipin synthase catalyzes the synthesis of cardiolipin by transferring a phosphatidyl group from a second CDP-diacylglycerol to PG. It requires a divalent metal cation cofactor.

Steps:
1. NADH + Dihydroxyacetone phosphate + Hydrogen Ion => NAD + Glycerol 3-phosphate; catalysed by Glycerol-3-phosphate dehydrogenase [NAD(+)], cytoplasmic (Gpd1)
2. Palmityl-CoA + Glycerol 3-phosphate => Coenzyme A + LPA(16:0/0:0); catalysed by Glycerol-3-phosphate acyltransferase 1, mitochondrial (Gpam)
3. Palmityl-CoA + LPA(16:0/0:0) => Coenzyme A + PA(16:0/16:0); catalysed by 1-acyl-sn-glycerol-3-phosphate acyltransferase epsilon (Agpat5)
4. Transport: PA(16:0/16:0) [Mitochondrial Outer Membrane] => PA(16:0/16:0) [Mitochondrial Inner Membrane]
5. Cytidine triphosphate + PA(16:0/16:0) => Pyrophosphate + CDP-DG(16:0/16:0); catalysed by Phosphatidate cytidylyltransferase 2 (Cds2); EC 2.7.7.41
6. Glycerol 3-phosphate + CDP-DG(16:0/16:0) => Cytidine monophosphate + PGP(16:0/16:0); catalysed by CDP-diacylglycerol--glycerol-3-phosphate 3-phosphatidyltransferase, mitochondrial (Pgs1); EC 2.7.8.5
7. Water + PGP(16:0/16:0) => PG(16:0/16:0) + Phosphate; catalysed by Phosphatidylglycerophosphatase and protein-tyrosine phosphatase 1 (Ptpmt1)
8. CDP-DG(22:6(4Z,7Z,10Z,13Z,16Z,19Z)/18:1(11Z)) + PG(16:0/16:0) => Cytidine monophosphate + CL(16:0/16:0/22:6(4Z,7Z,10Z,13Z,16Z,19Z)/18:1(11Z)); catalysed by Cardiolipin synthase (CMP-forming) (Crls1)

Linked pathways:
Glycolysis via Dihydroxyacetone phosphate

Proteins:
Glycerol-3-phosphate acyltransferase 1, mitochondrial (Gpam, Q61586); Phosphatidylglycerophosphatase and protein-tyrosine phosphatase 1 (Ptpmt1, Q66GT5); CDP-diacylglycerol--glycerol-3-phosphate 3-phosphatidyltransferase, mitochondrial (Pgs1, Q8BHF7); Phosphatidate cytidylyltransferase 2 (Cds2, Q99L43); 1-acyl-sn-glycerol-3-phosphate acyltransferase epsilon (Agpat5, Q9D1E8); Cardiolipin synthase (CMP-forming) (Crls1, Q80ZM8); Glycerol-3-phosphate dehydrogenase [NAD(+)], cytoplasmic (Gpd1, P13707)

Metabolites:
CDP-DG(16:0/16:0); CDP-DG(22:6(4Z,7Z,10Z,13Z,16Z,19Z)/18:1(11Z)); CL(16:0/16:0/22:6(4Z,7Z,10Z,13Z,16Z,19Z)/18:1(11Z)); Coenzyme A; Cytidine monophosphate; Cytidine triphosphate; Dihydroxyacetone phosphate; Glycerol 3-phosphate; Hydrogen Ion; LPA(16:0/0:0); NAD; NADH; PA(16:0/16:0); PG(16:0/16:0); PGP(16:0/16:0); Palmityl-CoA; Phosphate; Pyrophosphate; Water